Model Exported from COBRA Toolbox (emilpaulitz/PCM): MetaCyc:L-arginine biosynthesis II (acetyl cycle)
Organism: an organism or community that the file does not name
20 reactions and 12 genes.

- H2O, water + 2 Adenosine 5-triphosphate + Glutamine + Bicarbonate + 3.20349 prot_G00283 + 1.25748 prot_G00911 -> 2 Adenosine 5-diphosphate + Orthophosphate + Glutamate + 2 H+, proton + Carbamoyl phosphate in the chloroplast. CBP synthase (EC 6.3.5.5), encoded by ATTanz_1_1G36510 and ATTanz_1_3G36820.
- Adenosine 5-diphosphate + N-Acetyl-L-glutamate 5-phosphate + 0.04452 prot_G00904 -> Adenosine 5-triphosphate + H+, proton + N-Acetyl-L-glutamate in the chloroplast. ATP:N-acetyl-L-glutamate 5-phosphotransferase (reversible) (EC 2.7.2.8), encoded by ATTanz_1_3G53040.
- Adenosine 5-triphosphate + Glutamate + Ammonia + 2.27117 prot_G01296 -> Adenosine 5-diphosphate + Orthophosphate + Glutamine + H+, proton in the chloroplast. Gln synthetase (EC 6.3.1.2), encoded by ATTanz_1_5G36720.
- [FA0705] CoA 2:0 [Acetyl coenzyme A] + Glutamate + H+, proton + 23.9241 prot_Q84JF4 -> N-Acetyl-L-glutamate + CoA in the chloroplast. acetyl-CoA:L-glutamate N-acetyltransferase (EC 2.3.1.1), encoded by At2g22910.
- N-Acetyl-L-glutamate + CoA + 23.9241 prot_Q84JF4 -> [FA0705] CoA 2:0 [Acetyl coenzyme A] + Glutamate + H+, proton in the chloroplast. acetyl-CoA:L-glutamate N-acetyltransferase (reversible) (EC 2.3.1.1), encoded by At2g22910.
- [FA0705] CoA 2:0 [Acetyl coenzyme A] + Glutamate + H+, proton + 17.3483 prot_Q9ZUR7 -> N-Acetyl-L-glutamate + CoA in the chloroplast. acetyl-CoA:L-glutamate N-acetyltransferase (EC 2.3.1.1), encoded by At2g37500.
- N-Acetyl-L-glutamate + CoA + 17.3483 prot_Q9ZUR7 -> [FA0705] CoA 2:0 [Acetyl coenzyme A] + Glutamate + H+, proton in the chloroplast. acetyl-CoA:L-glutamate N-acetyltransferase (reversible) (EC 2.3.1.1), encoded by At2g37500.
- [FA0705] CoA 2:0 [Acetyl coenzyme A] + Glutamate + H+, proton + 24.0011 prot_B5X4Z4 -> N-Acetyl-L-glutamate + CoA in the chloroplast. acetyl-CoA:L-glutamate N-acetyltransferase (EC 2.3.1.1), encoded by At4g37670.
- N-Acetyl-L-glutamate + CoA + 24.0011 prot_B5X4Z4 -> [FA0705] CoA 2:0 [Acetyl coenzyme A] + Glutamate + H+, proton in the chloroplast. acetyl-CoA:L-glutamate N-acetyltransferase (reversible) (EC 2.3.1.1), encoded by At4g37670.
- Glutamate + H+, proton + N-Acetylornithine + 0.447034 prot_standard -> L-Ornithine + N-Acetyl-L-glutamate in the chloroplast. N2-Acetyl-L-ornithine:L-glutamate N-acetyltransferase (EC 2.3.1.35), no gene assigned.
- L-Ornithine + Carbamoyl phosphate + 0.0126737 prot_G00050 -> Orthophosphate + L-Citrulline in the chloroplast. Carbamoyl-phosphate:L-ornithine carbamoyltransferase (EC 2.1.3.3), encoded by ATTanz_1_1G67150.
- Orthophosphate + L-Citrulline + 0.105614 prot_G00050 -> L-Ornithine + Carbamoyl phosphate in the chloroplast. Carbamoyl-phosphate:L-ornithine carbamoyltransferase (reversible) (EC 2.1.3.3), encoded by ATTanz_1_1G67150.
- Adenosine 5-triphosphate + Aspartate + L-Citrulline + 0.722831 prot_G01120 -> Adenosine 5-monophosphate + Diphosphate, Pyrophosphate + N-(L-Arginino)succinate in the chloroplast. L-Citrulline:L-aspartate ligase (AMP-forming) (EC 6.3.4.5), encoded by ATTanz_1_4G31810.
- N-(L-Arginino)succinate + 0.004573 prot_G01322 -> L-Arginine + 2 H+, proton + Fumarate in the chloroplast. 2-(Nomega-L-arginino)succinate arginine-lyase (fumarate-forming) (EC 4.3.2.1), encoded by ATTanz_1_5G19070.
- L-Arginine + 2 H+, proton + Fumarate + 0.004573 prot_G01322 -> N-(L-Arginino)succinate in the chloroplast. 2-(Nomega-L-arginino)succinate arginine-lyase (fumarate-forming) (reversible) (EC 4.3.2.1), encoded by ATTanz_1_5G19070.
- alpha-Ketoglutarate, 2-Oxoglutarate + H+, proton + N-Acetylornithine + 7.26111 prot_G00203 -> Glutamate + N-Acetyl-L-glutamate 5-semialdehyde in the chloroplast. N2-Acetyl-L-ornithine:2-oxoglutarate aminotransferase (EC 2.6.1.11), encoded by ATTanz_1_1G72200.
- Glutamate + N-Acetyl-L-glutamate 5-semialdehyde + 7.26111 prot_G00203 -> alpha-Ketoglutarate, 2-Oxoglutarate + H+, proton + N-Acetylornithine in the chloroplast. N2-Acetyl-L-ornithine:2-oxoglutarate aminotransferase (reversible) (EC 2.6.1.11), encoded by ATTanz_1_1G72200.
- Adenosine 5-triphosphate + H+, proton + N-Acetyl-L-glutamate + 0.04452 prot_G00904 -> Adenosine 5-diphosphate + N-Acetyl-L-glutamate 5-phosphate in the chloroplast. ATP:N-acetyl-L-glutamate 5-phosphotransferase (EC 2.7.2.8), encoded by ATTanz_1_3G53040.
- NADPH + N-Acetyl-L-glutamate 5-phosphate + 6.9443 prot_G00518 -> NADP+ + Orthophosphate + H+, proton + N-Acetyl-L-glutamate 5-semialdehyde in the chloroplast. N-acetyl-L-glutamate-5-semialdehyde:NADP+ 5-oxidoreductase (phosphrylating) (reversible) (EC 1.2.1.38), encoded by ATTanz_1_2G20120.
- NADP+ + Orthophosphate + H+, proton + N-Acetyl-L-glutamate 5-semialdehyde + 6.9443 prot_G00518 -> NADPH + N-Acetyl-L-glutamate 5-phosphate in the chloroplast. N-acetyl-L-glutamate-5-semialdehyde:NADP+ 5-oxidoreductase (phosphrylating) (EC 1.2.1.38), encoded by ATTanz_1_2G20120.